Path2Models BMID000000142527: genome-scale metabolic model of Helicobacter pylori Shi169
Generated automatically from KEGG and MetaCyc with the SuBliMinaL Toolbox for the Path2Models project (PMID 24180668). The file also holds 695 placeholder transport steps without genes, one for each metabolite, which are not listed.

The model has 602 reactions, 1332 metabolites and 329 genes. Metabolites by compartment: intracellular 650, extracellular 649, biomass 33.
The model assigns no subsystems; reactions are grouped by the KEGG pathway of their KEGG reaction, so a group may be only a fragment of its pathway. Arrows are two-way because the pipeline did not curate directions.

Subsystems (reactions, genes):
- Purine metabolism: 58, 36
- Fatty acid biosynthesis: 42, 10
- Pyrimidine metabolism: 38, 34
- Glycolysis / Gluconeogenesis: 29, 22
- Arginine and proline metabolism: 29, 15
- Amino sugar and nucleotide sugar metabolism: 28, 23
- Phenylalanine, tyrosine and tryptophan biosynthesis: 27, 17
- Aminoacyl-tRNA biosynthesis: 23, 26
- Alanine, aspartate and glutamate metabolism: 22, 14
- Cysteine and methionine metabolism: 21, 17
- Lipopolysaccharide biosynthesis: 20, 17
- Glycerophospholipid metabolism: 19, 12
- Folate biosynthesis: 19, 13
- Pentose phosphate pathway: 18, 14
- Citrate cycle (TCA cycle): 18, 15
- Pyruvate metabolism: 18, 22
- Methane metabolism: 17, 16
- Terpenoid backbone biosynthesis: 16, 11
- Pantothenate and CoA biosynthesis: 16, 10
- Biotin metabolism: 16, 10
- Glycine, serine and threonine metabolism: 15, 13
- Carbon fixation pathways in prokaryotes: 15, 24
- Glyoxylate and dicarboxylate metabolism: 15, 12
- Carbon fixation in photosynthetic organisms: 13, 11
- Lysine biosynthesis: 13, 11
- Peptidoglycan biosynthesis: 13, 9
- Fructose and mannose metabolism: 12, 8
- Reactions with no subsystem: 12, 21
- Nicotinate and nicotinamide metabolism: 12, 7
- Porphyrin and chlorophyll metabolism: 12, 13
- Valine, leucine and isoleucine biosynthesis: 11, 2
- Glutathione metabolism: 10, 5
- Nitrogen metabolism: 10, 7
- Valine, leucine and isoleucine degradation: 9, 12
- Ubiquinone and other terpenoid-quinone biosynthesis: 9, 5
- One carbon pool by folate: 9, 5
- Riboflavin metabolism: 9, 6
- Propanoate metabolism: 7, 12
- Cyanoamino acid metabolism: 6, 4
- D-Glutamine and D-glutamate metabolism: 6, 6
- Phenylalanine metabolism: 6, 3
- Thiamine metabolism: 6, 4
- Starch and sucrose metabolism: 5, 4
- Galactose metabolism: 5, 4
- Butanoate metabolism: 5, 10
- Biosynthesis of unsaturated fatty acids: 5, 4
- Selenocompound metabolism: 5, 5
- Taurine and hypotaurine metabolism: 4, 5
- Glycerolipid metabolism: 4, 4
- Ether lipid metabolism: 4, 1
- Tryptophan metabolism: 3, 4
- Glucosinolate biosynthesis: 3, 1
- beta-Alanine metabolism: 3, 3
- Tyrosine metabolism: 3, 1
- Vitamin B6 metabolism: 3, 3
- Pentose and glucuronate interconversions: 2, 2
- Fatty acid degradation: 2, 1
- Synthesis and degradation of ketone bodies: 2, 3
- Benzoate degradation: 2, 2
- Sulfur metabolism: 2, 2
- Tropane, piperidine and pyridine alkaloid biosynthesis: 2, 1
- Styrene degradation: 2, 1
- Novobiocin biosynthesis: 2, 2
- Isoquinoline alkaloid biosynthesis: 2, 1
- D-Alanine metabolism: 2, 2
- Streptomycin biosynthesis: 2, 2
- Arachidonic acid metabolism: 2, 2
- alpha-Linolenic acid metabolism: 2, 1
- Inositol phosphate metabolism: 1, 1
- Fatty acid elongation: 1, 1
- Lysine degradation: 1, 1
- Atrazine degradation: 1, 2
- Dioxin degradation: 1, 1
- Benzoxazinoid biosynthesis: 1, 1
- Butirosin and neomycin biosynthesis: 1, 1
- Tetracycline biosynthesis: 1, 4
- Aflatoxin biosynthesis: 1, 4
- Linoleic acid metabolism: 1, 1
- Zeatin biosynthesis: 1, 1
- Xylene degradation: 1, 1
- Biosynthesis of ansamycins: 1, 1
- Phosphonate and phosphinate metabolism: 1, 1
- Aminobenzoate degradation: 1, 1
- Nitrotoluene degradation: 1, 4

Biomass reaction BIOMASS_REACTION: glycine + L-tyrosine zwitterion + L-aspartate(1-) + L-lysinium(1+) + L-threonine zwitterion + L-isoleucine zwitterion + L-leucine zwitterion + L-valine zwitterion + L-argininium(1+) + L-asparagine zwitterion + glutamate(1-) + L-glutamine zwitterion + L-proline + L-histidine zwitterion + L-alanine zwitterion + L-serine + L-cysteine zwitterion + L-methionine zwitterion + L-phenylalanine + L-tryptophan zwitterion + AMP + GMP(3-) + CMP + UMP(2-) + dAMP + dGMP(2-) + dCMP(2-) + dTMP + glycogen + ATP => ADP + phosphate + biomass